hydrogen to fumarate electron transfer in an organism or community that the file does not name
Subsystem of CH (cumbof/muODE), a genome-scale metabolic model of an organism or community that the file does not name. It holds 7 reactions and 1 gene.

reaction | equation | compartment | EC | gene rule | PMID
fumarate reductase | Fumarate + Menaquinol 8 → Succinate + Menaquinone 8 | cytosol | 1.3.5.1 | CP036523_1_1683 | -
fumarate reductase complex (i.e. FRD, involved in anaerobic respiration, repressed in aerobic respiration) | Succinate + Ubiquinone-8 → Fumarate + Ubiquinol-8 | cytosol | 1.3.5.1 | CP036523_1_1683 | -
fumarate reductase | Fumarate + 2-Demethylmenaquinol 8 → Succinate + 2-Demethylmenaquinone 8 | cytosol | 1.3.5.1 | CP036523_1_1683 | -
Succinic dehydrogenase | Succinate + Ubiquinone-6 → Fumarate + Ubiquinol-6 | cytosol | 1.3.5.1 | CP036523_1_1683 | -
fumarate reductase | Fumarate + Menaquinol6 → Succinate + Menaquinone6 | cytosol | 1.3.5.1 | CP036523_1_1683 | -
succinate dehydrogenase (menaquinol 7:0 proton) | Fumarate [cytosol] + mql7 [extracellular space] ⇌ Succinate [cytosol] + Menaquinone 7 [extracellular space] | several | 1.3.5.1 | CP036523_1_1683 | -
succinate dehydrogenase (methylmenaquinol 7: 0proton) | Fumarate [cytosol] + methymenaquinol 7 [extracellular space] → Succinate [cytosol] + methylmenaquinone 7 [extracellular space] | several | 1.3.5.1 | CP036523_1_1683 | -